AGORA2 Escherichia coli O111 H8 str CVM9602: Glycolysis/gluconeogenesis
Organism: Escherichia coli O111 H8 str CVM9602
33 reactions and 41 genes.

1. 6-phospho-beta-glucosidase (6PHBG), EC 3.2.1.86
   H2O + Salicin 6-phosphate → 2-(Hydroxymethyl)phenol + D-Glucose 6-phosphate  (cytosol)
   Genes: BC49_RS10535 or BC49_RS03995 or BC49_RS11255

2. alpha-D-Glucose 6-phosphate ketol-isomerase (G6PI), EC 5.3.1.9
   D-Glucose 6-phosphate ⇌ beta-D-glucose 6-phosphate  (cytosol)
   Genes: BC49_RS12895

3. beta-D-Glucose 6-phosphate ketol-isomerase (G6PI3), EC 5.3.1.9
   beta-D-glucose 6-phosphate ⇌ D-Fructose 6-phosphate  (cytosol)
   Genes: BC49_RS12895

4. Phosphofructokinase (PFK), EC 2.7.1.11
   ATP + D-Fructose 6-phosphate → ADP + D-Fructose 1,6-bisphosphate + H+  (cytosol)
   Genes: 1165942.3.1755_22.peg or 1165942.3.988_23.peg

5. Fructose-Bisphosphate Aldolase (FBA), EC 4.1.2.13
   D-Fructose 1,6-bisphosphate ⇌ Dihydroxyacetone phosphate + Glyceraldehyde 3-phosphate  (cytosol)
   Genes: 1165942.3.2286_5.peg or 1165942.3.2490_4.peg

6. Triose-Phosphate Isomerase (TPI), EC 5.3.1.1
   Dihydroxyacetone phosphate ⇌ Glyceraldehyde 3-phosphate  (cytosol)
   Genes: 1165942.3.1758_45.peg

7. Glyceraldehyde-3-Phosphate Dehydrogenase (GAPD), EC 1.2.1.12, 1.2.1.59
   Glyceraldehyde 3-phosphate + NAD+ + phosphate ⇌ 3-Phospho-D-glyceroyl phosphate + H+ + NADH  (cytosol)
   Genes: 1165942.3.2654_11.peg

8. Acylphosphatase (ACYP), EC 3.6.1.7
   3-Phospho-D-glyceroyl phosphate + H2O → 3-Phospho-D-glycerate + H+ + phosphate  (cytosol)
   Genes: BC49_RS17635

9. Phosphoglycerate Kinase (PGK), EC 2.7.2.3
   3-Phospho-D-glycerate + ATP ⇌ 3-Phospho-D-glyceroyl phosphate + ADP  (cytosol)
   Genes: 1165942.3.2287_30.peg

10. Phosphoglycerate Mutase (PGM), EC 5.4.2.1, 5.4.2.11, 5.4.2.12
   D-Glycerate 2-phosphate ⇌ 3-Phospho-D-glycerate  (cytosol)
   Genes: 1165942.3.4388_33.peg or 1165942.3.61_33.peg

11. Fructose-Bisphosphatase (FBP), EC 3.1.3.11
   D-Fructose 1,6-bisphosphate + H2O → D-Fructose 6-phosphate + phosphate  (cytosol)
   Genes: 1165942.3.1210_8.peg or 1165942.3.1764_10.peg or 1165942.3.2296_10.peg

12. Glucose-6-Phosphate Isomerase (PGI), EC 5.3.1.9
   D-Glucose 6-phosphate ⇌ D-Fructose 6-phosphate  (cytosol)
   Genes: 1165942.3.2425_27.peg

13. phosphoglucomutase (PGMT2), EC 5.4.2.2
   beta D-Glucose 1-phosphate ⇌ beta-D-glucose 6-phosphate  (cytosol)
   Genes: BC49_RS21850

14. Phosphoglucomutase (PGMT), EC 5.4.2.2, 5.4.2.5, 5.4.2.8
   D-Glucose 1-phosphate ⇌ D-Glucose 6-phosphate  (cytosol)
   Genes: BC49_RS05885

15. Salicin 6 phosphate glucohydrolase (6PHBG2), EC 3.2.1.86
   H2O + Salicin 6-phosphate → 2-(Hydroxymethyl)phenol + beta-D-glucose 6-phosphate  (cytosol)
   Genes: BC49_RS07355 or (BC49_RS10535 or BC49_RS03995 or BC49_RS11255)

16. Arbutin 6-phosphate glucohydrolase (AB6PGH), EC 3.2.1.86
   Arbutin 6-phosphate + H2O → D-Glucose 6-phosphate + Hydroquinone  (cytosol)
   Genes: BC49_RS11255 or BC49_RS03995 or BC49_RS10535

17. Arbutin 6-phosphate glucohydrolase (AB6PGH2), EC 3.2.1.86
   Arbutin 6-phosphate + H2O → beta-D-glucose 6-phosphate + Hydroquinone  (cytosol)
   Genes: BC49_RS07355 or (BC49_RS10535 or BC49_RS11255 or BC49_RS03995)

18. Acetyl Coenzyme A Synthetase (ACS), EC 6.2.1.1
   Acetate + ATP + CoA → Acetyl-CoA + AMP + Diphosphate  (cytosol)
   Genes: BC49_RS15380

19. pyruvate dehydrogenase (dihydrolipoamide) reversible (PDHbr), EC 2.3.1.12
   S-Acetyldihydrolipoamide + CoA ⇌ Acetyl-CoA + dihydrolipoamide  (cytosol)
   Genes: BC49_RS23940

20. pyruvate dehydrogenase (dihydrolipoamide dehydrogenase) (PDHc), EC 1.8.1.4
   dihydrolipoamide + NAD+ → H+ + lipoamide + NADH  (cytosol)
   Genes: BC49_RS23935 or BC49_RS23935 or BC49_RS14900

21. alcohol dehydrogenase (ethanol) (ALCD2x), EC 1.1.1.1, 1.1.1.71
   Ethanol + NAD+ ⇌ Acetaldehyde + H+ + NADH  (cytosol)
   Genes: BC49_RS18830 or BC49_RS06790 or BC49_RS18255 or BC49_RS15025 or BC49_RS13180

22. 6-phospho-beta-glucosidase (BGLA1), EC 3.2.1.86
   6-Phospho-beta-D-glucosyl-(1,4)-D-glucose + H2O → D-Glucose 6-phosphate + D-glucose  (cytosol)
   Genes: BC49_RS10535 or BC49_RS03995 or BC49_RS11255

23. aldose 1-epimerase (glucose), reversible (GALM1r), EC 5.1.3.3
   beta D-glucose ⇌ D-glucose  (cytosol)
   Genes: BC49_RS03585

24. Hexokinase (D-Glucose:ATP) (HEX1), EC 2.7.1.1, 2.7.1.2
   ATP + D-glucose → ADP + D-Glucose 6-phosphate + H+  (cytosol)
   Genes: BC49_RS03440

25. Enolase (ENO), EC 4.2.1.11
   D-Glycerate 2-phosphate ⇌ H2O + Phosphoenolpyruvate  (cytosol)
   Genes: 1165942.3.5002_3.peg

26. Pyruvate Kinase (PYK), EC 2.7.1.40
   ADP + H+ + Phosphoenolpyruvate → ATP + Pyruvate  (cytosol)
   Genes: 1165942.3.4206_36.peg or 1165942.3.4567_36.peg

27. L-Lactate Dehydrogenase (LDH_L), EC 1.1.1.27
   L-lactate + NAD+ ⇌ H+ + NADH + Pyruvate  (cytosol)
   Genes: BC49_RS22310

28. phosphoenolpyruvate synthase (PPS), EC 2.7.9.2
   ATP + H2O + Pyruvate → AMP + 2 H+ + Phosphoenolpyruvate + phosphate  (cytosol)
   Genes: BC49_RS02605

29. fructose-1-phosphate kinase (FRUK), EC 2.7.1.56
   ATP + D-Fructose 1-phosphate → ADP + D-Fructose 1,6-bisphosphate + H+  (cytosol)
   Genes: BC49_RS12250 and unknown gene

30. Glucose-1-phosphatase, irreversible (G1PPi)
   D-Glucose 1-phosphate + H2O → D-glucose + phosphate  (cytosol)
   Genes: BC49_RS11030

31. glucose-1-phosphate adenylyltransferase (GLGC), EC 2.7.7.27
   ATP + D-Glucose 1-phosphate + H+ → ADP alpha-D-glucoside(2-) + Diphosphate  (cytosol)
   Genes: unknown gene and BC49_RS08895

32. ATPD-glucose 6-phosphotransferase (HEXb), EC 2.7.1.1
   ATP + beta D-glucose → ADP + beta-D-glucose 6-phosphate + H+  (cytosol)
   Genes: BC49_RS03440

33. Phosphofructokinase (PFK_2), EC 2.7.1.11
   ATP + D-Tagatose 6-phosphate → ADP + H+ + D-Tagatose 1,6-biphosphate  (cytosol)
   Genes: (unknown gene and BC49_RS12250) or BC49_RS16310